Arginine and proline metabolism in Bifidobacterium adolescentis
Subsystem of 1680.104 (emmamglass/ProbioticsAndWomensHealth), a genome-scale metabolic model of Bifidobacterium adolescentis. It holds 18 reactions and 18 genes.
The model file names no subsystems; reactions are grouped by the subsystem or pathway that their identifiers have in BiGG, VMH, KEGG or MetaCyc, so a group may be only a fragment of its pathway.
Identifiers like dfc:DFI_08260 are KEGG genes, often of other species, which seem to stand in for this genome's matching genes.

- (2S,4R)-2-amino-4-hydroxypentanedioate + 2-Oxoglutarate <-> (2R)-2-hydroxy-4-oxopentanedioate + L-Glutamate in the cytosol. L-erythro-4-Hydroxyglutamate:2-oxoglutarate aminotransferase (EC 2.6.1.1, 2.6.1.23), encoded by dfc:DFI_08260 or bado:BBMN23_0220 or badl:BADO_0253.
- N-Acetylornithine + L-Glutamate <-> Ornithine + N-Acetyl-L-glutamate in the cytosol. 2-N-acetyl-L-ornithine:L-glutamate N-acetyltransferase (EC 2.3.1.35), encoded by badl:BADO_0989.
- Ornithine + Carbamoylphosphate -> Phosphate + H+ + Citrulline in the cytosol. Carbamoyl-phosphate:L-ornithine carbamoyltransferase (EC 2.1.3.3), encoded by stq:Spith_0607 or bad:BAD_0921.
- Ornithine -> L-Proline + NH3 in the cytosol. L-Ornithine Ammonia-Lyase (Cyclizing; L-Proline-Forming) (EC 4.3.1.12), encoded by car:cauri_1343.
- NADP + L-Proline <-> 1-Pyrroline-5-carboxylate + NADPH + 2 H+ in the cytosol. 1-pyrroline-5-carboxylate reductase (EC 1.5.1.2), encoded by bks:BBKW_0679.
- NAD + L-Proline <-> NADH + 2 H+ + 1-Pyrroline-5-carboxylate in the cytosol. 1-pyrroline-5-carboxylate reductase (EC 1.5.1.2), encoded by bks:BBKW_0679.
- L-Proline -> D-Proline in the cytosol. Proline Racemase (EC 5.1.1.4), encoded by hdi:HDIA_0807.
- Ornithine + H+ -> Putrescine + CO2 in the cytosol. Ornithine Decarboxylase (EC 4.1.1.17), encoded by nsh:GXM_10276.
- Acetyl-CoA + Putrescine -> N-Acetylputrescine + CoA + H+ in the cytosol. Acetyl-Coa:Putrescine N-Acetyltransferase (EC 2.3.1.57), encoded by lcn:C270_02020.
- ATP + N-Acetyl-L-glutamate <-> ADP + n-acetylglutamyl-phosphate in the cytosol. ACETYLGLUTKIN-RXN (EC 2.7.2.8), encoded by bad:BAD_0923.
- n-acetylglutamyl-phosphate + NADPH + H+ <-> 2-Acetamido-5-oxopentanoate + NADP + Phosphate in the cytosol. N-Acetyl-G-Glutamyl-Phosphate Reductase, Irreversible, Mitochondrial (EC 1.2.1.38), encoded by bad:BAD_0925.
- 2-Oxoglutarate + N-Acetylornithine <-> L-Glutamate + 2-Acetamido-5-oxopentanoate in the cytosol. 2-N-acetyl-L-ornithine:2-oxoglutarate 5-aminotransferase (EC 2.6.1.11), encoded by bado:BBMN23_1061.
- Acetyl-CoA + L-Glutamate -> CoA + H+ + N-Acetyl-L-glutamate in the cytosol. Amino-Acid N-Acetyltransferase (EC 2.3.1.1), encoded by badl:BADO_0989 or badl:BADO_1717.
- ATP + L-Glutamate <-> L-Glutamyl 5-phosphate + ADP in the cytosol. ATP-L-glutamate 5-phosphotransferase (EC 2.7.2.11), encoded by bad:BAD_0243.
- NADPH + H+ + L-Glutamyl 5-phosphate -> L-Glutamate5-semialdehyde + NADP + Phosphate in the cytosol. Glutamate-5-Semialdehyde Dehydrogenase, Glyoxysome (EC 1.2.1.41), encoded by bado:BBMN23_1027.
- 4-Guanidinobutanamide + H2O -> 4-Guanidinobutanoate + NH3 in the cytosol. 4-Guanidinobutanamide amidohydrolase (EC 3.5.1.4), encoded by lagg:B0E33_10030.
- trans-4-Hydroxy-L-proline + NAD <-> 3-Hydroxy-L-1-pyrroline-5-carboxylate + NADH + 2 H+ in the cytosol. HPROa (EC 1.5.1.2), encoded by bks:BBKW_0679.
- NADP + trans-4-Hydroxy-L-proline <-> NADPH + 2 H+ + 3-Hydroxy-L-1-pyrroline-5-carboxylate in the cytosol. L-hydroxyproline dehydrogenase (NADP) (EC 1.5.1.2), encoded by bks:BBKW_0679.